# Cardiolipin Biosynthesis CL(18:1(9Z)/20:4(5Z,8Z,11Z,14Z)/20:4(5Z,8Z,11Z,14Z)/16:0) (SMP0029138, PW030015)

Organism: Homo sapiens
Category: Metabolic

## Description
Cardiolipin (CL) is an important component of the inner mitochondrial membrane where it constitutes about 20% of the total lipid composition. It is essential for the optimal function of numerous enzymes that are involved in mitochondrial energy metabolism. (Wikipedia) Cardiolipin biosynthesis occurs mainly in the mitochondria, but there also exists an alternative synthesis route for CDP-diacylglycerol that takes place in the endoplasmic reticulum. This second route may supplement this pathway. All membrane-localized enzymes are coloured dark green in the image. First, dihydroxyacetone phosphate (or glycerone phosphate) from glycolysis is used by the cytosolic enzyme glycerol-3-phosphate dehydrogenase [NAD(+)] to synthesize sn-glycerol 3-phosphate. Second, the mitochondrial outer membrane enzyme glycerol-3-phosphate acyltransferase esterifies an acyl-group to the sn-1 position of sn-glycerol 3-phosphate to form 1-acyl-sn-glycerol 3-phosphate (lysophosphatidic acid or LPA). Third, the enzyme 1-acyl-sn-glycerol-3-phosphate acyltransferase converts LPA into phosphatidic acid (PA or 1,2-diacyl-sn-glycerol 3-phosphate) by esterifying an acyl-group to the sn-2 position of the glycerol backbone. PA is then transferred to the inner mitochondrial membrane to continue cardiolipin synthesis. Fourth, magnesium-dependent phosphatidate cytidylyltransferase catalyzes the conversion of PA into CDP-diacylglycerol. Fifth, CDP-diacylglycerol--glycerol-3-phosphate 3-phosphatidyltransferase synthesizes phosphatidylglycerophosphate (PGP). Sixth, phosphatidylglycerophosphatase and protein-tyrosine phosphatase dephosphorylates PGP to form phosphatidylglycerol (PG). Last, cardiolipin synthase catalyzes the synthesis of cardiolipin by transferring a phosphatidyl group from a second CDP-diacylglycerol to PG. It requires a divalent metal cation cofactor.

## Steps
1. NADH + Dihydroxyacetone phosphate + Hydrogen Ion => NAD + Glycerol 3-phosphate; catalyst: Glycerol-3-phosphate dehydrogenase [NAD(+)], cytoplasmic (GPD1)
2. Oleoyl-CoA + Glycerol 3-phosphate => Coenzyme A + LPA(18:1(9Z)/0:0); catalyst: Glycerol-3-phosphate acyltransferase 1, mitochondrial (GPAM)
3. LPA(18:1(9Z)/0:0) + Arachidonyl-CoA => PA(18:1(9Z)/20:4(5Z,8Z,11Z,14Z)) + Coenzyme A; catalyst: 1-acyl-sn-glycerol-3-phosphate acyltransferase epsilon (AGPAT5)
4. PA(18:1(9Z)/20:4(5Z,8Z,11Z,14Z)) + Cytidine triphosphate => CDP-DG(18:1(9Z)/20:4(5Z,8Z,11Z,14Z)) + Pyrophosphate; catalyst: Phosphatidate cytidylyltransferase 2 (CDS2); EC 2.7.7.41
5. CDP-DG(18:1(9Z)/20:4(5Z,8Z,11Z,14Z)) + Glycerol 3-phosphate => Cytidine monophosphate + PGP(18:1(9Z)/20:4(5Z,8Z,11Z,14Z)); catalyst: CDP-diacylglycerol--glycerol-3-phosphate 3-phosphatidyltransferase, mitochondrial (PGS1); EC 2.7.8.5
6. Water + PGP(18:1(9Z)/20:4(5Z,8Z,11Z,14Z)) => Phosphate + PG(18:1(9Z)/20:4(5Z,8Z,11Z,14Z)); catalyst: Phosphatidylglycerophosphatase and protein-tyrosine phosphatase 1 (PTPMT1)
7. PG(18:1(9Z)/20:4(5Z,8Z,11Z,14Z)) + CDP-DG(20:4(5Z,8Z,11Z,14Z)/16:0) => Cytidine monophosphate + CL(18:1(9Z)/20:4(5Z,8Z,11Z,14Z)/20:4(5Z,8Z,11Z,14Z)/16:0); catalyst: Cardiolipin synthase (CRLS1)

## Linked pathways
Glycolysis via Dihydroxyacetone phosphate

## Proteins
Phosphatidate cytidylyltransferase 2 (CDS2, O95674); Cardiolipin synthase (CRLS1, Q9UJA2); CDP-diacylglycerol--glycerol-3-phosphate 3-phosphatidyltransferase, mitochondrial (PGS1, Q32NB8); Glycerol-3-phosphate acyltransferase 1, mitochondrial (GPAM, Q9HCL2); Glycerol-3-phosphate dehydrogenase [NAD(+)], cytoplasmic (GPD1, P21695); Phosphatidylglycerophosphatase and protein-tyrosine phosphatase 1 (PTPMT1, Q8WUK0); 1-acyl-sn-glycerol-3-phosphate acyltransferase epsilon (AGPAT5, Q9NUQ2)

## Metabolites
Arachidonyl-CoA; CDP-DG(18:1(9Z)/20:4(5Z,8Z,11Z,14Z)); CDP-DG(20:4(5Z,8Z,11Z,14Z)/16:0); CL(18:1(9Z)/20:4(5Z,8Z,11Z,14Z)/20:4(5Z,8Z,11Z,14Z)/16:0); Coenzyme A; Cytidine monophosphate; Cytidine triphosphate; Dihydroxyacetone phosphate; Glycerol 3-phosphate; Hydrogen Ion; LPA(18:1(9Z)/0:0); NAD; NADH; Oleoyl-CoA; PA(18:1(9Z)/20:4(5Z,8Z,11Z,14Z)); PG(18:1(9Z)/20:4(5Z,8Z,11Z,14Z)); PGP(18:1(9Z)/20:4(5Z,8Z,11Z,14Z)); Phosphate; Pyrophosphate; Water

## References
PMID 16678169, PMID 21173190, PMID 22409430, PMID 18238778, PMID 16460752, PMID 24549054, PMID 7772607, PMID 14702039, PMID 17974005